One subsystem of iJN678_acetate_mutant (SBGlab/PROMICON), a genome-scale metabolic model of an organism or community that the file does not name: 3 reactions and 3 genes.
The model file names no subsystems; reactions are grouped by the subsystem or pathway that their identifiers have in BiGG, VMH, KEGG or MetaCyc, so a group may be only a fragment of its pathway.

- NADP+ + L-Malate -> NADPH + CO2 + Pyruvate in the cytosol. Malic enzyme (NADP) (EC 1.1.1.40), encoded by SGL_RS02305.
- H2O + Diphosphate -> H+ + 2 Phosphate in the cytosol. Inorganic diphosphatase (EC 3.6.1.1), encoded by SGL_RS11485.
- H2O + CO2 + Phosphoenolpyruvate -> H+ + Phosphate + Oxaloacetate in the cytosol. Phosphoenolpyruvate carboxylase (EC 4.1.1.31), encoded by SGL_RS11290.

Subsystem: Anaplerotic Reactions